# Valine, leucine and isoleucine biosynthesis - Halomonas sp. NyZ770
KEGG pathway hany00290
Organism: Halomonas sp. NyZ770 (Prokaryotes > Bacteria > other Gammaproteobacteria > Halomonas)
Genes are placed on KEGG's reference pathway by orthology. The organism may not use every step.
Only part of this genome's gene assignments is listed here.
Class: Metabolism > Amino acid metabolism

Valine/isoleucine biosynthesis, pyruvate => valine / 2-oxobutanoate => isoleucine (module M00019, complete in this genome):
Step 1: Pyruvate => (S)-2-Acetolactate. (S)-2-Acetolactate + CO2 <=> 2 Pyruvate (R00226, EC 2.2.1.6). Catalysed by acetolactate synthase I/III small subunit: ilvN (LG409_02410).
Step 2: (S)-2-Acetolactate <=> 3-Hydroxy-3-methyl-2-oxobutanoic acid (R05071, EC 1.1.1.86). Catalysed by ketol-acid reductoisomerase: ilvC (LG409_02420).
Step 3: 3-Hydroxy-3-methyl-2-oxobutanoic acid <=> (R)-2,3-Dihydroxy-3-methylbutanoate. (R)-2,3-Dihydroxy-3-methylbutanoate + NADP+ <=> 3-Hydroxy-3-methyl-2-oxobutanoic acid + NADPH + H+ (R04440, EC 1.1.1.86). Catalysed by ketol-acid reductoisomerase: ilvC.
* Alternative to steps 2-3: (S)-2-Acetolactate => (R)-2,3-Dihydroxy-3-methylbutanoate. (R)-2,3-Dihydroxy-3-methylbutanoate + NADP+ <=> (S)-2-Acetolactate + NADPH + H+ (R04439, EC 1.1.1.86). Catalysed by ketol-acid reductoisomerase: ilvC.
Step 4: (R)-2,3-Dihydroxy-3-methylbutanoate => 3-Methyl-2-oxobutanoic acid. (R)-2,3-Dihydroxy-3-methylbutanoate <=> 3-Methyl-2-oxobutanoic acid + H2O (R04441, EC 4.2.1.9). Catalysed by dihydroxy-acid dehydratase: ilvD (LG409_05920).
Step 5: 3-Methyl-2-oxobutanoic acid => L-Valine. Reaction R01214.
Step 6: New starting compound: 2-Oxobutanoate => (S)-2-Aceto-2-hydroxybutanoate. Pyruvate + 2-Oxobutanoate <=> (S)-2-Aceto-2-hydroxybutanoate + CO2 (R08648, EC 2.2.1.6). Catalysed by acetolactate synthase I/III small subunit: ilvN.
Step 7: (S)-2-Aceto-2-hydroxybutanoate <=> (R)-3-Hydroxy-3-methyl-2-oxopentanoate (R05069, EC 1.1.1.86). Catalysed by ketol-acid reductoisomerase: ilvC.
Step 8: (R)-3-Hydroxy-3-methyl-2-oxopentanoate <=> (R)-2,3-Dihydroxy-3-methylpentanoate. (R)-2,3-Dihydroxy-3-methylpentanoate + NADP+ <=> (R)-3-Hydroxy-3-methyl-2-oxopentanoate + NADPH + H+ (R05068, EC 1.1.1.86). Catalysed by ketol-acid reductoisomerase: ilvC.
Step 9: (R)-2,3-Dihydroxy-3-methylpentanoate => (S)-3-Methyl-2-oxopentanoic acid. (R)-2,3-Dihydroxy-3-methylpentanoate <=> (S)-3-Methyl-2-oxopentanoic acid + H2O (R05070, EC 4.2.1.9). Catalysed by dihydroxy-acid dehydratase: ilvD.
Step 10: (S)-3-Methyl-2-oxopentanoic acid => L-Isoleucine. Reaction R02199.

Leucine biosynthesis, 2-oxoisovalerate => 2-oxoisocaproate (module M00432, complete in this genome):
Step 1: 3-Methyl-2-oxobutanoic acid + Acetyl-CoA => alpha-Isopropylmalate. Reaction R01213.
Step 2: alpha-Isopropylmalate <=> (2R,3S)-3-Isopropylmalate. alpha-Isopropylmalate <=> 2-Isopropylmaleate + H2O (R03968, EC 4.2.1.33). Catalysed by 3-isopropylmalate/(R)-2-methylmalate dehydratase large subunit: leuC (LG409_09955), leuC (LG409_15175); 3-isopropylmalate/(R)-2-methylmalate dehydratase small subunit: leuD (LG409_09950), leuD (LG409_15170). Then: (2R,3S)-3-Isopropylmalate <=> 2-Isopropylmaleate + H2O (R04001, EC 4.2.1.33). Catalysed by 3-isopropylmalate/(R)-2-methylmalate dehydratase large subunit: leuC; 3-isopropylmalate/(R)-2-methylmalate dehydratase small subunit: leuD.
Step 3: (2R,3S)-3-Isopropylmalate => 4-Methyl-2-oxopentanoate. (2R,3S)-3-Isopropylmalate + NAD+ <=> (2S)-2-Isopropyl-3-oxosuccinate + NADH + H+ (R04426, EC 1.1.1.85). Catalysed by 3-isopropylmalate dehydrogenase: leuB (LG409_09945). Then: 4-Methyl-2-oxopentanoate + CO2 <=> (2S)-2-Isopropyl-3-oxosuccinate (R01652). Non-enzymatic.

Isoleucine biosynthesis, pyruvate => 2-oxobutanoate (module M00535, partly present):
Step 1: Pyruvate => (R)-2-Methylmalate. Reaction R07399.
Step 2: (R)-2-Methylmalate => 2-Methylmaleate. (R)-2-Methylmalate <=> 2-Methylmaleate + H2O (R03896, EC 4.2.1.35). Catalysed by 3-isopropylmalate/(R)-2-methylmalate dehydratase large subunit: leuC; 3-isopropylmalate/(R)-2-methylmalate dehydratase small subunit: leuD.
Step 3: 2-Methylmaleate => D-erythro-3-Methylmalate. 2-Methylmaleate + H2O <=> D-erythro-3-Methylmalate (R03898, EC 4.2.1.35). Catalysed by 3-isopropylmalate/(R)-2-methylmalate dehydratase large subunit: leuC; 3-isopropylmalate/(R)-2-methylmalate dehydratase small subunit: leuD.
Step 4: D-erythro-3-Methylmalate => 2-Oxobutanoate. 2-Oxobutanoate + CO2 + NADH + H+ <=> D-erythro-3-Methylmalate + NAD+ (R00994, EC 1.1.1.85). Catalysed by 3-isopropylmalate dehydrogenase: leuB.

Further reactions:
* L-Threonine => 2-Oxobutanoate. L-Threonine <=> 2-Oxobutanoate + Ammonia (R00996, EC 4.3.1.19). Catalysed by threonine dehydratase: ilvA (LG409_00145).

Modules complete in this genome:
* Valine/isoleucine biosynthesis, pyruvate => valine / 2-oxobutanoate => isoleucine (M00019)
* Isoleucine biosynthesis, threonine => 2-oxobutanoate => isoleucine (M00570)
* Leucine biosynthesis, 2-oxoisovalerate => 2-oxoisocaproate (M00432)
